One subsystem of AGORA2 Acinetobacter baumannii Canada BC1, a genome-scale metabolic model of Acinetobacter baumannii Canada BC1, version 2.01: 131 reactions and 28 genes.

reaction | equation | compartment | EC | gene rule | PMID
10-methyl-trans-undec-2-enoyl-ACPNAD+ oxidoreductase (A-specific) | 10-methyl-trans-undec-2-enoyl-ACP + H+ + NADH -> 10-methyl-undecanoyl-ACP + NAD+ | cytosol | 1.3.1.9 | ACINCANBC1_RS05830 | -
10-methyl-undecanoyl-ACPmalonyl-[acyl-carrier-protein] C-acyltransferase (decarboxylating) | 10-methyl-undecanoyl-ACP + H+ + Malonyl-[acyl-carrier protein] -> 12-methyl-3-oxo-tridecanoyl-ACP + acyl carrier protein + CO2 | cytosol | 2.3.1.41 | unknown gene and ACINCANBC1_RS09635 | -
12-methyl-3-oxo-tridecanoyl-ACPNADP+ oxidoreductase | 12-methyl-3-oxo-tridecanoyl-ACP + H+ + NADPH <-> 12-methyl-3-hydroxy-tridecanoyl-ACP + NADP+ | cytosol | 1.1.1.100 | ACINCANBC1_RS22760 or ACINCANBC1_RS06975 or ACINCANBC1_RS19775 or ACINCANBC1_RS19840 or ACINCANBC1_RS19195 or ACINCANBC1_RS17805 | -
Fatty-acyl-ACP synthase (n-C14:0ACP), reversed | acyl carrier protein + CO2 + H2O + Myristoyl-ACP (n-C14:0ACP) + 2 NADP+ -> Dodecanoyl-ACP (n-C12:0ACP) + 3 H+ + Malonyl-[acyl-carrier protein] + 2 NADPH | cytosol | - | - | -
3-oxoacyl-[acyl-carrier-protein] synthase (n-C14:0) | Dodecanoyl-ACP (n-C12:0ACP) + H+ + Malonyl-[acyl-carrier protein] -> 3-Oxotetradecanoyl-[acyl-carrier protein] + acyl carrier protein + CO2 | cytosol | 2.3.1.41 | (ACINCANBC1_RS09635 and unknown gene) or ACINCANBC1_RS07180 | -
3-oxoacyl-[acyl-carrier-protein] reductase (n-C14:0) | 3-Oxotetradecanoyl-[acyl-carrier protein] + H+ + NADPH <-> (R)-3-Hydroxytetradecanoyl-[acyl-carrier protein] + NADP+ | cytosol | 1.1.1.100 | ACINCANBC1_RS06975 or ACINCANBC1_RS22760 or ACINCANBC1_RS17805 or ACINCANBC1_RS19195 or ACINCANBC1_RS19775 or ACINCANBC1_RS19840 | -
3-hydroxyacyl-[acyl-carrier-protein] dehydratase (n-C14:0) | (R)-3-Hydroxytetradecanoyl-[acyl-carrier protein] -> H2O + trans-Tetradec-2-enoyl-[acyl-carrier protein] | cytosol | 4.2.1.59 | - | -
enoyl-[acyl-carrier-protein] reductase (NADH) (n-C14:0) | H+ + NADH + trans-Tetradec-2-enoyl-[acyl-carrier protein] -> Myristoyl-ACP (n-C14:0ACP) + NAD+ | cytosol | 1.3.1.9 | ACINCANBC1_RS05830 | -
3-oxoacyl-[acyl-carrier-protein] synthase (n-C16:0) | H+ + Malonyl-[acyl-carrier protein] + Myristoyl-ACP (n-C14:0ACP) -> 3-Oxohexadecanoyl-[acyl-carrier protein] + acyl carrier protein + CO2 | cytosol | 2.3.1.41 | (ACINCANBC1_RS09635 and unknown gene) or ACINCANBC1_RS07180 | -
3-oxoacyl-[acyl-carrier-protein] reductase (n-C16:0) | 3-Oxohexadecanoyl-[acyl-carrier protein] + H+ + NADPH <-> R-3-hydroxypalmitoyl-[acyl-carrier protein] + NADP+ | cytosol | 1.1.1.100 | ACINCANBC1_RS22760 or ACINCANBC1_RS06975 or ACINCANBC1_RS17805 or ACINCANBC1_RS19840 or ACINCANBC1_RS19775 or ACINCANBC1_RS19195 | -
3-oxoacyl-[acyl-carrier-protein] synthase (n-C10:0) | H+ + Malonyl-[acyl-carrier protein] + Octanoyl-ACP (n-C8:0ACP) -> 3-Oxodecanoyl-[acyl-carrier protein] + acyl carrier protein + CO2 | cytosol | 2.3.1.41 | (unknown gene and ACINCANBC1_RS09635) or ACINCANBC1_RS07180 | -
3-oxoacyl-[acyl-carrier-protein] reductase (n-C10:0) | 3-Oxodecanoyl-[acyl-carrier protein] + H+ + NADPH <-> (R)-3-Hydroxydecanoyl-[acyl-carrier protein] + NADP+ | cytosol | 1.1.1.100 | ACINCANBC1_RS22760 or ACINCANBC1_RS06975 or ACINCANBC1_RS19840 or ACINCANBC1_RS19775 or ACINCANBC1_RS19195 or ACINCANBC1_RS17805 | -
3-hydroxyacyl-[acyl-carrier-protein] dehydratase (n-C10:0) | (R)-3-Hydroxydecanoyl-[acyl-carrier protein] -> H2O + trans-Dec-2-enoyl-[acyl-carrier protein] | cytosol | 4.2.1.59 | - | -
enoyl-[acyl-carrier-protein] reductase (NADH) (n-C10:0) | H+ + NADH + trans-Dec-2-enoyl-[acyl-carrier protein] -> Decanoyl-ACP (n-C10:0ACP) + NAD+ | cytosol | 1.3.1.9 | ACINCANBC1_RS05830 | -
3-oxoacyl-[acyl-carrier-protein] synthase (n-C12:0) | Decanoyl-ACP (n-C10:0ACP) + H+ + Malonyl-[acyl-carrier protein] -> 3-Oxododecanoyl-[acyl-carrier protein] + acyl carrier protein + CO2 | cytosol | 2.3.1.41 | (ACINCANBC1_RS09635 and unknown gene) or ACINCANBC1_RS07180 | -
3-oxoacyl-[acyl-carrier-protein] reductase (n-C12:0) | 3-Oxododecanoyl-[acyl-carrier protein] + H+ + NADPH <-> (R)-3-Hydroxydodecanoyl-[acyl-carrier protein] + NADP+ | cytosol | 1.1.1.100 | ACINCANBC1_RS22760 or ACINCANBC1_RS06975 or ACINCANBC1_RS19775 or ACINCANBC1_RS19840 or ACINCANBC1_RS19195 or ACINCANBC1_RS17805 | -
3-hydroxyacyl-[acyl-carrier-protein] dehydratase (n-C12:0) | (R)-3-Hydroxydodecanoyl-[acyl-carrier protein] -> H2O + trans-Dodec-2-enoyl-[acyl-carrier protein] | cytosol | 4.2.1.59 | - | -
enoyl-[acyl-carrier-protein] reductase (NADH) (n-C12:0) | H+ + NADH + trans-Dodec-2-enoyl-[acyl-carrier protein] -> Dodecanoyl-ACP (n-C12:0ACP) + NAD+ | cytosol | 1.3.1.9 | ACINCANBC1_RS05830 | -
10-methyl-dodecanoyl-ACPmalonyl-[acyl-carrier-protein] C-acyltransferase (decarboxylating) | 10-methyl-dodecanoyl-ACP + H+ + Malonyl-[acyl-carrier protein] -> 12-methyl-3-oxo-tetra-decanoyl-ACP + acyl carrier protein + CO2 | cytosol | 2.3.1.41 | unknown gene and ACINCANBC1_RS09635 | -
12-methyl-3-oxo-tetra-decanoyl-ACPNADP+ oxidoreductase | 12-methyl-3-oxo-tetra-decanoyl-ACP + H+ + NADPH <-> 12-methyl-3-hydroxy-tetra-decanoyl-ACP + NADP+ | cytosol | 1.1.1.100 | ACINCANBC1_RS22760 or ACINCANBC1_RS06975 or ACINCANBC1_RS17805 or ACINCANBC1_RS19775 or ACINCANBC1_RS19840 or ACINCANBC1_RS19195 | -
12-methyl-3-hydroxy-tetra-decanoyl-ACP hydro-lyase | 12-methyl-3-hydroxy-tetra-decanoyl-ACP -> 12-methyl-trans-tetra-dec-2-enoyl-ACP + H2O | cytosol | 4.2.1.59 | - | -
12-methyl-trans-tetra-dec-2-enoyl-ACPNAD+ oxidoreductase (A-specific) | 12-methyl-trans-tetra-dec-2-enoyl-ACP + H+ + NADH -> 12-methyl-tetra-decanoyl-ACP + NAD+ | cytosol | 1.3.1.9 | ACINCANBC1_RS05830 | -
12-methyl-tetra-decanoyl-ACPmalonyl-[acyl-carrier-protein] C-acyltransferase (decarboxylating) | 12-methyl-tetra-decanoyl-ACP + H+ + Malonyl-[acyl-carrier protein] -> 14-methyl-3-oxo-hexa-decanoyl-ACP + acyl carrier protein + CO2 | cytosol | 2.3.1.41 | unknown gene and ACINCANBC1_RS09635 | -
14-methyl-3-oxo-hexa-decanoyl-ACPNADP+ oxidoreductase | 14-methyl-3-oxo-hexa-decanoyl-ACP + H+ + NADPH <-> 14-methyl-3-hydroxy-hexa-decanoyl-ACP + NADP+ | cytosol | 1.1.1.100 | ACINCANBC1_RS22760 or ACINCANBC1_RS06975 or ACINCANBC1_RS19775 or ACINCANBC1_RS19840 or ACINCANBC1_RS19195 or ACINCANBC1_RS17805 | -
14-methyl-3-hydroxy-hexa-decanoyl-ACP hydro-lyase | 14-methyl-3-hydroxy-hexa-decanoyl-ACP -> 14-methyl-trans-hexa-dec-2-enoyl-ACP + H2O | cytosol | 4.2.1.59 | - | -
14-methyl-trans-hexa-dec-2-enoyl-ACPNAD+ oxidoreductase (A-specific) | 14-methyl-trans-hexa-dec-2-enoyl-ACP + H+ + NADH -> 14-methyl-hexa-decanoyl-ACP + NAD+ | cytosol | 1.3.1.9 | ACINCANBC1_RS05830 | -
11-methyl-dodecanoyl-ACPmalonyl-[acyl-carrier-protein] C-acyltransferase (decarboxylating) | 11-methyl-dodecanoyl-ACP + H+ + Malonyl-[acyl-carrier protein] -> 13-methyl-3-oxo-tetra-decanoyl-ACP + acyl carrier protein + CO2 | cytosol | 2.3.1.41 | ACINCANBC1_RS09635 and unknown gene | -
13-methyl-3-oxo-tetra-decanoyl-ACPNADP+ oxidoreductase | 13-methyl-3-oxo-tetra-decanoyl-ACP + H+ + NADPH <-> 13-methyl-3-hydroxy-tetra-decanoyl-ACP + NADP+ | cytosol | 1.1.1.100 | ACINCANBC1_RS17805 or ACINCANBC1_RS19775 or ACINCANBC1_RS19840 or ACINCANBC1_RS19195 or ACINCANBC1_RS22760 or ACINCANBC1_RS06975 | -
13-methyl-3-hydroxy-tetra-decanoyl-ACP hydro-lyase | 13-methyl-3-hydroxy-tetra-decanoyl-ACP -> 13-methyl-trans-tetra-dec-2-enoyl-ACP + H2O | cytosol | 4.2.1.59 | - | -
13-methyl-trans-tetra-dec-2-enoyl-ACPNAD+ oxidoreductase (A-specific) | 13-methyl-trans-tetra-dec-2-enoyl-ACP + H+ + NADH -> 13-methyl-tetra-decanoyl-ACP + NAD+ | cytosol | 1.3.1.9 | ACINCANBC1_RS05830 | -
13-methyl-tetra-decanoyl-ACPmalonyl-[acyl-carrier-protein] C-acyltransferase (decarboxylating) | 13-methyl-tetra-decanoyl-ACP + H+ + Malonyl-[acyl-carrier protein] -> 15-methyl-3-oxo-hexa-decanoyl-ACP + acyl carrier protein + CO2 | cytosol | 2.3.1.41 | ACINCANBC1_RS09635 and unknown gene | -
15-methyl-3-oxo-hexa-decanoyl-ACPNADP+ oxidoreductase | 15-methyl-3-oxo-hexa-decanoyl-ACP + H+ + NADPH <-> 15-methyl-3-hydroxy-hexa-decanoyl-ACP + NADP+ | cytosol | 1.1.1.100 | ACINCANBC1_RS22760 or ACINCANBC1_RS06975 or ACINCANBC1_RS19775 or ACINCANBC1_RS19840 or ACINCANBC1_RS19195 or ACINCANBC1_RS17805 | -
15-methyl-3-hydroxy-hexa-decanoyl-ACP hydro-lyase | 15-methyl-3-hydroxy-hexa-decanoyl-ACP -> 15-methyl-trans-hexa-dec-2-enoyl-ACP + H2O | cytosol | 4.2.1.59 | - | -
15-methyl-trans-hexa-dec-2-enoyl-ACPNAD+ oxidoreductase (A-specific) | 15-methyl-trans-hexa-dec-2-enoyl-ACP + H+ + NADH -> 15-methyl-hexa-decanoyl-ACP + NAD+ | cytosol | 1.3.1.9 | ACINCANBC1_RS05830 | -
12-methyl-tridecanoyl-ACPmalonyl-[acyl-carrier-protein] C-acyltransferase (decarboxylating) | 12-methyl-tridecanoyl-ACP + H+ + Malonyl-[acyl-carrier protein] -> 14-methyl-3-oxo-pentadecanoyl-ACP + acyl carrier protein + CO2 | cytosol | 2.3.1.41 | ACINCANBC1_RS09635 and unknown gene | -
14-methyl-3-oxo-pentadecanoyl-ACPNADP+ oxidoreductase | 14-methyl-3-oxo-pentadecanoyl-ACP + H+ + NADPH <-> 14-methyl-3-hydroxy-pentadecanoyl-ACP + NADP+ | cytosol | 1.1.1.100 | ACINCANBC1_RS06975 or ACINCANBC1_RS22760 or ACINCANBC1_RS17805 or ACINCANBC1_RS19195 or ACINCANBC1_RS19840 or ACINCANBC1_RS19775 | -
3-oxoacyl-[acyl-carrier-protein] synthase (n-C18:0) | H+ + Malonyl-[acyl-carrier protein] + Palmitoyl-ACP (n-C16:0ACP) -> 3-Oxooctadecanoyl-[acyl-carrier protein] + acyl carrier protein + CO2 | cytosol | 2.3.1.41 | ACINCANBC1_RS09635 and unknown gene | -
3-oxoacyl-[acyl-carrier-protein] reductase (n-C18:0) | 3-Oxooctadecanoyl-[acyl-carrier protein] + H+ + NADPH <-> (R)-3-Hydroxyoctadecanoyl-[acyl-carrier protein] + NADP+ | cytosol | 1.1.1.100 | ACINCANBC1_RS19195 or ACINCANBC1_RS19840 or ACINCANBC1_RS19775 or ACINCANBC1_RS17805 or ACINCANBC1_RS06975 or ACINCANBC1_RS22760 | -
3-hydroxyacyl-[acyl-carrier-protein] dehydratase (n-C18:0) | (R)-3-Hydroxyoctadecanoyl-[acyl-carrier protein] -> H2O + trans-octadec-2-enoyl-[acyl-carrier protein] | cytosol | 4.2.1.59 | - | -
enoyl-[acyl-carrier-protein] reductase (NADH) (n-C18:0) | H+ + NADH + trans-octadec-2-enoyl-[acyl-carrier protein] -> NAD+ + Octadecanoyl-ACP (n-C18:0ACP) | cytosol | 1.3.1.9 | ACINCANBC1_RS05830 | -
2-methylpropionyl-ACPmalonyl-[acyl-carrier-protein] C-acyltransferase (decarboxylating) | 2-methylpropionyl-ACP,isobutyryl-ACP + H+ + Malonyl-[acyl-carrier protein] -> 4-methyl-3-oxo-pentanoyl-ACP + acyl carrier protein + CO2 | cytosol | 2.3.1.41 | ACINCANBC1_RS09635 and unknown gene | -
4-methyl-3-oxo-pentanoyl-ACPNADP+ oxidoreductase | 4-methyl-3-oxo-pentanoyl-ACP + H+ + NADPH <-> 4-methyl-3-hydroxy-pentanoyl-ACP + NADP+ | cytosol | 1.1.1.100 | ACINCANBC1_RS17805 or ACINCANBC1_RS19195 or ACINCANBC1_RS19840 or ACINCANBC1_RS19775 or ACINCANBC1_RS06975 or ACINCANBC1_RS22760 | -
3-methylbutanoyl-ACPmalonyl-[acyl-carrier-protein] C-acyltransferase (decarboxylating) | 3-methylbutanoyl-ACP,isovaleryl-ACP + H+ + Malonyl-[acyl-carrier protein] -> 5-methyl-3-oxo-hexanoyl-ACP + acyl carrier protein + CO2 | cytosol | 2.3.1.41 | unknown gene and ACINCANBC1_RS09635 | -
5-methyl-3-oxo-hexanoyl-ACPNADP+ oxidoreductase | 5-methyl-3-oxo-hexanoyl-ACP + H+ + NADPH <-> 5-methyl-3-hydroxy-hexanoyl-ACP + NADP+ | cytosol | 1.1.1.100 | ACINCANBC1_RS06975 or ACINCANBC1_RS22760 or ACINCANBC1_RS19195 or ACINCANBC1_RS19840 or ACINCANBC1_RS19775 or ACINCANBC1_RS17805 | -
5-methyl-3-hydroxy-hexanoyl-ACP hydro-lyase | 5-methyl-3-hydroxy-hexanoyl-ACP -> 5-methyl-trans-hex-2-enoyl-ACP + H2O | cytosol | 4.2.1.59 | - | -
5-methyl-trans-hex-2-enoyl-ACPNAD+ oxidoreductase (A-specific) | 5-methyl-trans-hex-2-enoyl-ACP + H+ + NADH -> 5-methyl-hexanoyl-ACP + NAD+ | cytosol | 1.3.1.9 | ACINCANBC1_RS05830 | -
5-methyl-hexanoyl-ACPmalonyl-[acyl-carrier-protein] C-acyltransferase (decarboxylating) | 5-methyl-hexanoyl-ACP + H+ + Malonyl-[acyl-carrier protein] -> 7-methyl-3-oxo-octanoyl-ACP + acyl carrier protein + CO2 | cytosol | 2.3.1.41 | ACINCANBC1_RS09635 and unknown gene | -
7-methyl-3-oxo-octanoyl-ACPNADP+ oxidoreductase | 7-methyl-3-oxo-octanoyl-ACP + H+ + NADPH <-> 7-methyl-3-hydroxy-octanoyl-ACP + NADP+ | cytosol | 1.1.1.100 | ACINCANBC1_RS22760 or ACINCANBC1_RS06975 or ACINCANBC1_RS17805 or ACINCANBC1_RS19840 or ACINCANBC1_RS19775 or ACINCANBC1_RS19195 | -
7-methyl-3-hydroxy-octanoyl-ACP hydro-lyase | 7-methyl-3-hydroxy-octanoyl-ACP -> 7-methyl-trans-oct-2-enoyl-ACP + H2O | cytosol | 4.2.1.59 | - | -
7-methyl-trans-oct-2-enoyl-ACPNAD+ oxidoreductase (A-specific) | 7-methyl-trans-oct-2-enoyl-ACP + H+ + NADH -> 7-methyl-octanoyl-ACP + NAD+ | cytosol | 1.3.1.9 | ACINCANBC1_RS05830 | -
7-methyl-octanoyl-ACPmalonyl-[acyl-carrier-protein] C-acyltransferase (decarboxylating) | 7-methyl-octanoyl-ACP + H+ + Malonyl-[acyl-carrier protein] -> 9-methyl-3-oxo-decanoyl-ACP + acyl carrier protein + CO2 | cytosol | 2.3.1.41 | ACINCANBC1_RS09635 and unknown gene | -
9-methyl-3-oxo-decanoyl-ACPNADP+ oxidoreductase | 9-methyl-3-oxo-decanoyl-ACP + H+ + NADPH <-> 9-methyl-3-hydroxy-decanoyl-ACP + NADP+ | cytosol | 1.1.1.100 | ACINCANBC1_RS19195 or ACINCANBC1_RS19775 or ACINCANBC1_RS19840 or ACINCANBC1_RS17805 or ACINCANBC1_RS06975 or ACINCANBC1_RS22760 | -
9-methyl-3-hydroxy-decanoyl-ACP hydro-lyase | 9-methyl-3-hydroxy-decanoyl-ACP -> 9-methyl-trans-dec-2-enoyl-ACP + H2O | cytosol | 4.2.1.59 | - | -
9-methyl-trans-dec-2-enoyl-ACPNAD+ oxidoreductase (A-specific) | 9-methyl-trans-dec-2-enoyl-ACP + H+ + NADH -> 9-methyl-decanoyl-ACP + NAD+ | cytosol | 1.3.1.9 | ACINCANBC1_RS05830 | -
9-methyl-decanoyl-ACPmalonyl-[acyl-carrier-protein] C-acyltransferase (decarboxylating) | 9-methyl-decanoyl-ACP + H+ + Malonyl-[acyl-carrier protein] -> 11-methyl-3-oxo-dodecanoyl-ACP + acyl carrier protein + CO2 | cytosol | 2.3.1.41 | ACINCANBC1_RS09635 and unknown gene | -
11-methyl-3-oxo-dodecanoyl-ACPNADP+ oxidoreductase | 11-methyl-3-oxo-dodecanoyl-ACP + H+ + NADPH <-> 11-methyl-3-hydroxy-dodecanoyl-ACP + NADP+ | cytosol | 1.1.1.100 | ACINCANBC1_RS17805 or ACINCANBC1_RS19775 or ACINCANBC1_RS19840 or ACINCANBC1_RS19195 or ACINCANBC1_RS22760 or ACINCANBC1_RS06975 | -
11-methyl-3-hydroxy-dodecanoyl-ACP hydro-lyase | 11-methyl-3-hydroxy-dodecanoyl-ACP -> 11-methyl-trans-dodec-2-enoyl-ACP + H2O | cytosol | 4.2.1.59 | - | -
11-methyl-trans-dodec-2-enoyl-ACPNAD+ oxidoreductase (A-specific) | 11-methyl-trans-dodec-2-enoyl-ACP + H+ + NADH -> 11-methyl-dodecanoyl-ACP + NAD+ | cytosol | 1.3.1.9 | ACINCANBC1_RS05830 | -
4-methyl-3-oxo-hexanoyl-ACPmalonyl-[acyl-carrier-protein] C-acyltransferase (decarboxylating) | 2-methylbutanoyl-ACP,2-methylbutyryl-ACP + H+ + Malonyl-[acyl-carrier protein] -> 4-methyl-3-oxo-hexanoyl-ACP + acyl carrier protein + CO2 | cytosol | 2.3.1.41 | unknown gene and ACINCANBC1_RS09635 | -
4-methyl-3-oxo-hexanoyl-ACPNADP+ oxidoreductase | 4-methyl-3-oxo-hexanoyl-ACP + H+ + NADPH <-> 4-methyl-3-hydroxy-hexanoyl-ACP + NADP+ | cytosol | 1.1.1.100 | ACINCANBC1_RS06975 or ACINCANBC1_RS22760 or ACINCANBC1_RS17805 or ACINCANBC1_RS19195 or ACINCANBC1_RS19775 or ACINCANBC1_RS19840 | -
4-methyl-3-hydroxy-hexanoyl-ACP hydro-lyase | 4-methyl-3-hydroxy-hexanoyl-ACP -> 4-methyl-trans-hex-2-enoyl-ACP + H2O | cytosol | 4.2.1.59 | - | -
4-methyl-trans-hex-2-enoyl-ACPNAD+ oxidoreductase (A-specific) | 4-methyl-trans-hex-2-enoyl-ACP + H+ + NADH -> 4-methyl-hexanoyl-ACP + NAD+ | cytosol | 1.3.1.9 | ACINCANBC1_RS05830 | -
4-methyl-hexanoyl-ACPmalonyl-[acyl-carrier-protein] C-acyltransferase (decarboxylating) | 4-methyl-hexanoyl-ACP + H+ + Malonyl-[acyl-carrier protein] -> 6-methyl-3-oxo-octanoyl-ACP + acyl carrier protein + CO2 | cytosol | 2.3.1.41 | ACINCANBC1_RS09635 and unknown gene | -
6-methyl-3-oxo-octanoyl-ACPNADP+ oxidoreductase | 6-methyl-3-oxo-octanoyl-ACP + H+ + NADPH <-> 6-methyl-3-hydroxy-octanoyl-ACP + NADP+ | cytosol | 1.1.1.100 | ACINCANBC1_RS17805 or ACINCANBC1_RS19195 or ACINCANBC1_RS19840 or ACINCANBC1_RS19775 or ACINCANBC1_RS06975 or ACINCANBC1_RS22760 | -
6-methyl-3-hydroxy-octanoyl-ACP hydro-lyase | 6-methyl-3-hydroxy-octanoyl-ACP -> 6-methyl-trans-oct-2-enoyl-ACP + H2O | cytosol | 4.2.1.59 | - | -
6-methyl-trans-oct-2-enoyl-ACPNAD+ oxidoreductase (A-specific) | 6-methyl-trans-oct-2-enoyl-ACP + H+ + NADH -> 6-methyl-octanoyl-ACP + NAD+ | cytosol | 1.3.1.9 | ACINCANBC1_RS05830 | -
6-methyl-octanoyl-ACPmalonyl-[acyl-carrier-protein] C-acyltransferase (decarboxylating) | 6-methyl-octanoyl-ACP + H+ + Malonyl-[acyl-carrier protein] -> 8-methyl-3-oxo-decanoyl-ACP + acyl carrier protein + CO2 | cytosol | 2.3.1.41 | ACINCANBC1_RS09635 and unknown gene | -
8-methyl-3-oxo-decanoyl-ACPNADP+ oxidoreductase | 8-methyl-3-oxo-decanoyl-ACP + H+ + NADPH <-> 8-methyl-3-hydroxy-decanoyl-ACP + NADP+ | cytosol | 1.1.1.100 | ACINCANBC1_RS06975 or ACINCANBC1_RS22760 or ACINCANBC1_RS19195 or ACINCANBC1_RS19775 or ACINCANBC1_RS19840 or ACINCANBC1_RS17805 | -
8-methyl-3-hydroxy-decanoyl-ACP hydro-lyase | 8-methyl-3-hydroxy-decanoyl-ACP -> 8-methyl-trans-dec-2-enoyl-ACP + H2O | cytosol | 4.2.1.59 | - | -
8-methyl-trans-dec-2-enoyl-ACPNAD+ oxidoreductase (A-specific) | 8-methyl-trans-dec-2-enoyl-ACP + H+ + NADH -> 8-methyl-decanoyl-ACP + NAD+ | cytosol | 1.3.1.9 | ACINCANBC1_RS05830 | -
8-methyl-decanoyl-ACPmalonyl-[acyl-carrier-protein] C-acyltransferase (decarboxylating) | 8-methyl-decanoyl-ACP + H+ + Malonyl-[acyl-carrier protein] -> 10-methyl-3-oxo-dodecanoyl-ACP + acyl carrier protein + CO2 | cytosol | 2.3.1.41 | unknown gene and ACINCANBC1_RS09635 | -
10-methyl-3-oxo-dodecanoyl-ACPNADP+ oxidoreductase | 10-methyl-3-oxo-dodecanoyl-ACP + H+ + NADPH <-> 10-methyl-3-hydroxy-dodecanoyl-ACP + NADP+ | cytosol | 1.1.1.100 | ACINCANBC1_RS17805 or ACINCANBC1_RS19195 or ACINCANBC1_RS19775 or ACINCANBC1_RS19840 or ACINCANBC1_RS06975 or ACINCANBC1_RS22760 | -
10-methyl-3-hydroxy-dodecanoyl-ACP hydro-lyase | 10-methyl-3-hydroxy-dodecanoyl-ACP -> 10-methyl-trans-dodec-2-enoyl-ACP + H2O | cytosol | 4.2.1.59 | - | -
10-methyl-trans-dodec-2-enoyl-ACPNAD+ oxidoreductase (A-specific) | 10-methyl-trans-dodec-2-enoyl-ACP + H+ + NADH -> 10-methyl-dodecanoyl-ACP + NAD+ | cytosol | 1.3.1.9 | ACINCANBC1_RS05830 | -
4-methyl-pentanoyl-ACPmalonyl-[acyl-carrier-protein] C-acyltransferase (decarboxylating) | 4-methyl-pentanoyl-ACP + H+ + Malonyl-[acyl-carrier protein] -> 6-methyl-3-oxo-heptanoyl-ACP + acyl carrier protein + CO2 | cytosol | 2.3.1.41 | ACINCANBC1_RS09635 and unknown gene | -
6-methyl-3-oxo-heptanoyl-ACPNADP+ oxidoreductase | 6-methyl-3-oxo-heptanoyl-ACP + H+ + NADPH <-> 6-methyl-3-hydroxy-heptanoyl-ACP + NADP+ | cytosol | 1.1.1.100 | ACINCANBC1_RS06975 or ACINCANBC1_RS22760 or ACINCANBC1_RS19195 or ACINCANBC1_RS19840 or ACINCANBC1_RS19775 or ACINCANBC1_RS17805 | -
3-oxoacyl-[acyl-carrier-protein] synthase (n-C6:0) | Butyryl-ACP (n-C4:0ACP) + H+ + Malonyl-[acyl-carrier protein] -> 3-Oxohexanoyl-[acyl-carrier protein] + acyl carrier protein + CO2 | cytosol | 2.3.1.41 | (ACINCANBC1_RS09635 and unknown gene) or ACINCANBC1_RS07180 | -
3-oxoacyl-[acyl-carrier-protein] reductase (n-C6:0) | 3-Oxohexanoyl-[acyl-carrier protein] + H+ + NADPH <-> (R)-3-Hydroxyhexanoyl-[acyl-carrier protein] + NADP+ | cytosol | 1.1.1.100 | ACINCANBC1_RS17805 or ACINCANBC1_RS19195 or ACINCANBC1_RS19775 or ACINCANBC1_RS19840 or ACINCANBC1_RS06975 or ACINCANBC1_RS22760 | -
3-hydroxyacyl-[acyl-carrier-protein] dehydratase (n-C6:0) | (R)-3-Hydroxyhexanoyl-[acyl-carrier protein] -> H2O + trans-Hex-2-enoyl-[acyl-carrier protein] | cytosol | 4.2.1.59 | - | -
enoyl-[acyl-carrier-protein] reductase (NADH) (n-C6:0) | H+ + NADH + trans-Hex-2-enoyl-[acyl-carrier protein] -> Hexanoyl-ACP (n-C6:0ACP) + NAD+ | cytosol | 1.3.1.9 | ACINCANBC1_RS05830 | -
3-oxoacyl-[acyl-carrier-protein] synthase (n-C8:0) | H+ + Hexanoyl-ACP (n-C6:0ACP) + Malonyl-[acyl-carrier protein] -> 3-Oxooctanoyl-[acyl-carrier protein] + acyl carrier protein + CO2 | cytosol | 2.3.1.41 | (unknown gene and ACINCANBC1_RS09635) or ACINCANBC1_RS07180 | -
3-oxoacyl-[acyl-carrier-protein] reductase (n-C8:0) | 3-Oxooctanoyl-[acyl-carrier protein] + H+ + NADPH <-> (R)-3-Hydroxyoctanoyl-[acyl-carrier protein] + NADP+ | cytosol | 1.1.1.100 | ACINCANBC1_RS06975 or ACINCANBC1_RS22760 or ACINCANBC1_RS17805 or ACINCANBC1_RS19195 or ACINCANBC1_RS19840 or ACINCANBC1_RS19775 | -
3-hydroxyacyl-[acyl-carrier-protein] dehydratase (n-C8:0) | (R)-3-Hydroxyoctanoyl-[acyl-carrier protein] -> H2O + trans-Oct-2-enoyl-[acyl-carrier protein] | cytosol | 4.2.1.59 | - | -
enoyl-[acyl-carrier-protein] reductase (NADH) (n-C8:0) | H+ + NADH + trans-Oct-2-enoyl-[acyl-carrier protein] -> NAD+ + Octanoyl-ACP (n-C8:0ACP) | cytosol | 1.3.1.9 | ACINCANBC1_RS05830 | -
6-methyl-heptanoyl-ACPmalonyl-[acyl-carrier-protein] C-acyltransferase (decarboxylating) | 6-methyl-heptanoyl-ACP + H+ + Malonyl-[acyl-carrier protein] -> 8-methyl-3-oxo-nonanoyl-ACP + acyl carrier protein + CO2 | cytosol | 2.3.1.41 | unknown gene and ACINCANBC1_RS09635 | -
8-methyl-3-oxo-nonanoyl-ACPNADP+ oxidoreductase | 8-methyl-3-oxo-nonanoyl-ACP + H+ + NADPH <-> 8-methyl-3-hydroxy-nonanoyl-ACP + NADP+ | cytosol | 1.1.1.100 | ACINCANBC1_RS06975 or ACINCANBC1_RS22760 or ACINCANBC1_RS19195 or ACINCANBC1_RS19775 or ACINCANBC1_RS19840 or ACINCANBC1_RS17805 | -
8-methyl-nonanoyl-ACPmalonyl-[acyl-carrier-protein] C-acyltransferase (decarboxylating) | 8-methyl-nonanoyl-ACP + H+ + Malonyl-[acyl-carrier protein] -> 10-methyl-3-oxo-undecanoyl-ACP + acyl carrier protein + CO2 | cytosol | 2.3.1.41 | unknown gene and ACINCANBC1_RS09635 | -
10-methyl-3-oxo-undecanoyl-ACPNADP+ oxidoreductase | 10-methyl-3-oxo-undecanoyl-ACP + H+ + NADPH <-> 10-methyl-3-hydroxy-undecanoyl-ACP + NADP+ | cytosol | 1.1.1.100 | ACINCANBC1_RS17805 or ACINCANBC1_RS19195 or ACINCANBC1_RS19775 or ACINCANBC1_RS19840 or ACINCANBC1_RS06975 or ACINCANBC1_RS22760 | -
beta-ketoacyl-ACP synthase | Acetyl-ACP + H+ + Malonyl-[acyl-carrier protein] -> acyl carrier protein + Acetoacetyl-ACP + CO2 | cytosol | 2.3.1.41 | (ACINCANBC1_RS09635 and unknown gene) or ACINCANBC1_RS07180 | -
3-oxoacyl-[acyl-carrier-protein] reductase (n-C4:0) | Acetoacetyl-ACP + H+ + NADPH <-> (3R)-3-Hydroxyacyl-[acyl-carrier protein] + NADP+ | cytosol | 1.1.1.100 | ACINCANBC1_RS17805 or ACINCANBC1_RS19195 or ACINCANBC1_RS19775 or ACINCANBC1_RS19840 or ACINCANBC1_RS06975 or ACINCANBC1_RS22760 | -
3-hydroxyacyl-[acyl-carrier-protein] dehydratase (n-C4:0) | (3R)-3-Hydroxyacyl-[acyl-carrier protein] -> But-2-enoyl-[acyl-carrier protein] + H2O | cytosol | 4.2.1.59 | - | -
enoyl-[acyl-carrier-protein] reductase (NADH) (n-C4:0) | But-2-enoyl-[acyl-carrier protein] + H+ + NADH -> Butyryl-ACP (n-C4:0ACP) + NAD+ | cytosol | 1.3.1.9 | ACINCANBC1_RS05830 | -
12-methyl-trans-tridec-2-enoyl-ACPNAD+ oxidoreductase (A-specific) | 12-methyl-trans-tridec-2-enoyl-ACP + H+ + NADH -> 12-methyl-tridecanoyl-ACP + NAD+ | cytosol | 1.3.1.9 | ACINCANBC1_RS05830 | -
14-methyl-trans-pentadec-2-enoyl-ACPNAD+ oxidoreductase (A-specific) | 14-methyl-trans-pentadec-2-enoyl-ACP + H+ + NADH -> 14-methyl-pentadecanoyl-ACP + NAD+ | cytosol | 1.3.1.9 | ACINCANBC1_RS05830 | -
enoyl-[acyl-carrier-protein] reductase (NADH) (n-C16:0) | H+ + NADH + trans-Hexadec-2-enoyl-[acyl-carrier protein] -> NAD+ + Palmitoyl-ACP (n-C16:0ACP) | cytosol | 1.3.1.9 | ACINCANBC1_RS05830 | -
4-methyl-trans-pent-2-enoyl-ACPNAD+ oxidoreductase (A-specific) | 4-methyl-trans-pent-2-enoyl-ACP + H+ + NADH -> 4-methyl-pentanoyl-ACP + NAD+ | cytosol | 1.3.1.9 | ACINCANBC1_RS05830 | -
6-methyl-trans-hept-2-enoyl-ACPNAD+ oxidoreductase (A-specific) | 6-methyl-trans-hept-2-enoyl-ACP + H+ + NADH -> 6-methyl-heptanoyl-ACP + NAD+ | cytosol | 1.3.1.9 | ACINCANBC1_RS05830 | -
8-methyl-trans-non-2-enoyl-ACPNAD+ oxidoreductase (A-specific) | 8-methyl-trans-non-2-enoyl-ACP + H+ + NADH -> 8-methyl-nonanoyl-ACP + NAD+ | cytosol | 1.3.1.9 | ACINCANBC1_RS05830 | -
3-hydroxyacyl-CoA dehydratase (3-hydroxyisobutyryl-CoA) | 2-Methylprop-2-enoyl-CoA + H2O -> (S)-3-Hydroxyisobutyryl-CoA | cytosol | 4.2.1.17 | ACINCANBC1_RS16510 or ACINCANBC1_RS20485 or ACINCANBC1_RS05410 or ACINCANBC1_RS19905 or ACINCANBC1_RS10715 or ACINCANBC1_RS21555 | -
2-Methylprop-2-enoyl-CoA (2-Methylbut-2-enoyl-CoA) | 2-methylcrotonoyl-CoA(4-) + H2O <-> (2S,3S)-3-hydroxy-2-methylbutanoyl-CoA(4-) | cytosol | 4.2.1.17 | (ACINCANBC1_RS10715 or ACINCANBC1_RS19905 or ACINCANBC1_RS16510 or ACINCANBC1_RS20485 or ACINCANBC1_RS05410 or ACINCANBC1_RS21555) or ACINCANBC1_RS14290 | -
3-hydroxyacyl-CoA dehydrogenase (2-Methylacetoacetyl-CoA) | (2S,3S)-3-hydroxy-2-methylbutanoyl-CoA(4-) + NAD+ <-> 2-methylacetoacetyl-CoA(4-) + H+ + NADH | cytosol | 1.1.1.35 | ACINCANBC1_RS14290 and (ACINCANBC1_RS10055 or ACINCANBC1_RS10740 or ACINCANBC1_RS14290 or ACINCANBC1_RS22310 or ACINCANBC1_RS16510) | -
Fatty-Acid- Coenzyme A Ligase (Tetradecanoate) | ATP + CoA + tetradecanoate (n-C14:0) -> AMP + Diphosphate + Tetradecanoyl-CoA (n-C14:0CoA) | cytosol | 6.2.1.3 | ACINCANBC1_RS07705 or ACINCANBC1_RS10840 or ACINCANBC1_RS16055 | -
C160 Fatty Acid Activation | ATP + CoA + Hexadecanoate (n-C16:0) -> AMP + Palmitoyl-CoA (n-C16:0CoA) + Diphosphate | cytosol | 6.2.1.3 | ACINCANBC1_RS07705 or ACINCANBC1_RS10840 or ACINCANBC1_RS16055 | -
Fatty-Acid- Coenzyme A Ligase (Hexadecenoate) | ATP + CoA + Hexadecenoate (n-C16:1) <-> AMP + Hexadecenoyl-CoA (n-C16:1CoA) + Diphosphate | cytosol | - | ACINCANBC1_RS16055 or ACINCANBC1_RS10840 or ACINCANBC1_RS07705 | -
C180 Fatty Acid Activation | ATP + CoA + octadecanoate (n-C18:0) -> AMP + Diphosphate + Stearoyl-CoA (n-C18:0CoA) | cytosol | 6.2.1.3 | ACINCANBC1_RS16055 or ACINCANBC1_RS07705 or ACINCANBC1_RS10840 | -
C181 Fatty Acid Activation | ATP + CoA + octadecenoate (n-C18:1) -> AMP + Octadecenoyl-CoA (n-C18:1CoA) + Diphosphate | cytosol | 6.2.1.3 | ACINCANBC1_RS10840 or ACINCANBC1_RS07705 or ACINCANBC1_RS16055 | -
fatty-acid--CoA ligase (ANTEISO15) | ATP + CoA + Fatty acid (Anteiso-C15:0) <-> fa4coa,Anteiso-C15:0 CoA Anteisopentadecanoyl-CoA + AMP + Diphosphate | cytosol | 6.2.1.3 | ACINCANBC1_RS16055 or ACINCANBC1_RS10840 or ACINCANBC1_RS07705 | -
fatty-acid--CoA ligase (ANTEISO17) | ATP + CoA + Fatty acid (Anteiso-C17:0) <-> fa12coa,Anteiso-C17:0 CoA Anteisoheptadecanoyl-CoA + AMP + Diphosphate | cytosol | 6.2.1.3 | ACINCANBC1_RS16055 or ACINCANBC1_RS10840 or ACINCANBC1_RS07705 | -
fatty-acid--CoA ligase (ISO14) | ATP + CoA + Fatty acid (Iso-C14:0) <-> AMP + fa1coa,Iso-C14:0 CoA Isotetradecanoyl-CoA + Diphosphate | cytosol | 6.2.1.3 | ACINCANBC1_RS16055 or ACINCANBC1_RS07705 or ACINCANBC1_RS10840 | -
fatty-acid--CoA ligase (ISO15) | ATP + CoA + Fatty acid (Iso-C15:0) <-> AMP + fa3coa,Iso-C15:0 CoA Isopentadecanoyl-CoA + Diphosphate | cytosol | 6.2.1.3 | ACINCANBC1_RS16055 or ACINCANBC1_RS07705 or ACINCANBC1_RS10840 | -
fatty-acid--CoA ligase (ISO16) | ATP + CoA + Fatty acid (iso-C16:0) <-> AMP + fa6coa,Iso-C16:0 CoA Isohexadecanoyl-CoA + Diphosphate | cytosol | 6.2.1.3 | ACINCANBC1_RS10840 or ACINCANBC1_RS07705 or ACINCANBC1_RS16055 | -
fatty-acid--CoA ligase (ISO17) | ATP + CoA + Fatty acid (Iso-C17:0) <-> AMP + fa11coa, Iso-C17:0 CoA Isoheptadecanoyl-CoA + Diphosphate | cytosol | 6.2.1.3 | ACINCANBC1_RS16055 or ACINCANBC1_RS10840 or ACINCANBC1_RS07705 | -
3-hydroxyacyl-CoA dehydrogenase (acetoacetyl-CoA) | Acetoacetyl-CoA + H+ + NADH <-> (S)-3-hydroxybutanoyl-CoA(4-) + NAD+ | cytosol | 1.1.1.35 | (ACINCANBC1_RS10740 or ACINCANBC1_RS14290 or ACINCANBC1_RS22310 or ACINCANBC1_RS16510 or ACINCANBC1_RS10055) and ACINCANBC1_RS14290 | -
3-hydroxyacyl-CoA dehydratase (3-hydroxybutanoyl-CoA) | (S)-3-hydroxybutanoyl-CoA(4-) <-> crotonoyl-CoA(4-) + H2O | cytosol | 4.2.1.17 | ACINCANBC1_RS21555 or ACINCANBC1_RS20485 or ACINCANBC1_RS16510 or ACINCANBC1_RS05410 or ACINCANBC1_RS10715 or ACINCANBC1_RS19905 | -
3-hydroxyacyl-CoA dehydrogenase (3-oxohexanoyl-CoA) | 3-Oxohexanoyl-CoA + H+ + NADH <-> (S)-3-Hydroxyhexanoyl-CoA + NAD+ | cytosol | 1.1.1.35 | ACINCANBC1_RS14290 and (ACINCANBC1_RS22310 or ACINCANBC1_RS16510 or ACINCANBC1_RS10740 or ACINCANBC1_RS14290 or ACINCANBC1_RS10055) | -
3-hydroxyacyl-CoA dehydrogenase (3-oxooctanoyl-CoA) | 3-Oxooctanoyl-CoA + H+ + NADH <-> (S)-3-Hydroxyoctanoyl-CoA + NAD+ | cytosol | 1.1.1.35 | (ACINCANBC1_RS14290 or ACINCANBC1_RS10740 or ACINCANBC1_RS16510 or ACINCANBC1_RS22310 or ACINCANBC1_RS10055) and ACINCANBC1_RS14290 | -
3-hydroxyacyl-CoA dehydratase (3-hydroxyoctanoyl-CoA) | (S)-3-Hydroxyoctanoyl-CoA <-> H2O + trans-Oct-2-enoyl-CoA | cytosol | 4.2.1.17 | ACINCANBC1_RS19905 or ACINCANBC1_RS10715 or ACINCANBC1_RS20485 or ACINCANBC1_RS16510 or ACINCANBC1_RS05410 or ACINCANBC1_RS21555 | -
acyl-CoA dehydrogenase (octanoyl-CoA), reversed | H+ + NADH + trans-Oct-2-enoyl-CoA -> NAD+ + Octanoyl-CoA (n-C8:0CoA) | cytosol | 1.3.8.7, 1.3.8.8 | ACINCANBC1_RS17060 or ACINCANBC1_RS06105 or ACINCANBC1_RS20520 or ACINCANBC1_RS23045 or ACINCANBC1_RS19130 or ACINCANBC1_RS11825 | -
3-hydroxyacyl-CoA dehydrogenase (3-oxodecanoyl-CoA) | 3-Oxodecanoyl-CoA + H+ + NADH <-> (S)-3-Hydroxydecanoyl-CoA + NAD+ | cytosol | 1.1.1.35 | (ACINCANBC1_RS14290 or ACINCANBC1_RS10740 or ACINCANBC1_RS16510 or ACINCANBC1_RS22310 or ACINCANBC1_RS10055) and ACINCANBC1_RS14290 | -
3-hydroxyacyl-CoA dehydratase (3-hydroxydecanoyl-CoA) | (S)-3-Hydroxydecanoyl-CoA <-> trans-Dec-2-enoyl-CoA + H2O | cytosol | 4.2.1.17 | ACINCANBC1_RS21555 or ACINCANBC1_RS19905 or ACINCANBC1_RS10715 or ACINCANBC1_RS16510 or ACINCANBC1_RS20485 or ACINCANBC1_RS05410 | -
acyl-CoA dehydrogenase (decanoyl-CoA), reversed | trans-Dec-2-enoyl-CoA + H+ + NADH -> Decanoyl-CoA (n-C10:0CoA) + NAD+ | cytosol | 1.3.8.7, 1.3.8.8 | ACINCANBC1_RS20520 or ACINCANBC1_RS06105 or ACINCANBC1_RS17060 or ACINCANBC1_RS11825 or ACINCANBC1_RS23045 or ACINCANBC1_RS19130 | -
3-hydroxyacyl-CoA dehydrogenase (3-oxododecanoyl-CoA) | 3-Oxododecanoyl-CoA + H+ + NADH <-> (S)-3-Hydroxydodecanoyl-CoA + NAD+ | cytosol | 1.1.1.35 | ACINCANBC1_RS14290 and (ACINCANBC1_RS10055 or ACINCANBC1_RS14290 or ACINCANBC1_RS10740 or ACINCANBC1_RS16510 or ACINCANBC1_RS22310) | -
3-hydroxyacyl-CoA dehydratase (3-hydroxydodecanoyl-CoA) | (S)-3-Hydroxydodecanoyl-CoA <-> trans-Dodec-2-enoyl-CoA + H2O | cytosol | 4.2.1.17 | ACINCANBC1_RS21555 or ACINCANBC1_RS10715 or ACINCANBC1_RS19905 or ACINCANBC1_RS20485 or ACINCANBC1_RS16510 or ACINCANBC1_RS05410 | -
acyl-CoA dehydrogenase (dodecanoyl-CoA), reversed | trans-Dodec-2-enoyl-CoA + H+ + NADH -> Dodecanoyl-CoA (n-C12:0CoA) + NAD+ | cytosol | 1.3.8.7, 1.3.8.8 | ACINCANBC1_RS17060 or ACINCANBC1_RS06105 or ACINCANBC1_RS20520 or ACINCANBC1_RS23045 or ACINCANBC1_RS19130 or ACINCANBC1_RS11825 | -
3-hydroxyacyl-CoA dehydrogenase (3-oxotetradecanoyl-CoA) | 3-Oxotetradecanoyl-CoA + H+ + NADH <-> (S)-3-Hydroxytetradecanoyl-CoA + NAD+ | cytosol | 1.1.1.35 | ACINCANBC1_RS14290 and (ACINCANBC1_RS10055 or ACINCANBC1_RS16510 or ACINCANBC1_RS22310 or ACINCANBC1_RS14290 or ACINCANBC1_RS10740) | -
3-hydroxyacyl-CoA dehydratase (3-hydroxytetradecanoyl-CoA) | (S)-3-Hydroxytetradecanoyl-CoA <-> H2O + trans-Tetradec-2-enoyl-CoA | cytosol | 4.2.1.17 | ACINCANBC1_RS19905 or ACINCANBC1_RS10715 or ACINCANBC1_RS05410 or ACINCANBC1_RS20485 or ACINCANBC1_RS16510 or ACINCANBC1_RS21555 | -
acyl-CoA dehydrogenase (tetradecanoyl-CoA), reversed | H+ + NADH + trans-Tetradec-2-enoyl-CoA -> NAD+ + Tetradecanoyl-CoA (n-C14:0CoA) | cytosol | 1.3.8.7, 1.3.8.8 | ACINCANBC1_RS17060 or ACINCANBC1_RS06105 or ACINCANBC1_RS20520 or ACINCANBC1_RS19130 or ACINCANBC1_RS23045 or ACINCANBC1_RS11825 | -
3-hydroxyacyl-CoA dehydrogenase (3-oxohexadecanoyl-CoA) | 3-oxopalmitoyl-CoA(4-) + H+ + NADH <-> (S)-3-Hydroxyhexadecanoyl-CoA + NAD+ | cytosol | 1.1.1.35 | (ACINCANBC1_RS16510 or ACINCANBC1_RS22310 or ACINCANBC1_RS14290 or ACINCANBC1_RS10740 or ACINCANBC1_RS10055) and ACINCANBC1_RS14290 | -
3-hydroxyacyl-CoA dehydratase (3-hydroxyhexadecanoyl-CoA) | (S)-3-Hydroxyhexadecanoyl-CoA <-> H2O + trans-Hexadec-2-enoyl-CoA | cytosol | 4.2.1.17 | ACINCANBC1_RS19905 or ACINCANBC1_RS10715 or ACINCANBC1_RS20485 or ACINCANBC1_RS05410 or ACINCANBC1_RS16510 or ACINCANBC1_RS21555 | -
acyl-CoA dehydrogenase (hexadecanoyl-CoA), irreversible | H+ + trans-Hexadec-2-enoyl-CoA + NADH -> NAD+ + Palmitoyl-CoA (n-C16:0CoA) | cytosol | 1.3.8.7, 1.3.8.8 | ACINCANBC1_RS17060 or ACINCANBC1_RS06105 or ACINCANBC1_RS20520 or ACINCANBC1_RS11825 or ACINCANBC1_RS19130 or ACINCANBC1_RS23045 | -
3-hydroxyadipyl-CoA dehydrogenase (NADH) | (3S)-3-Hydroxyadipyl-CoA + NAD+ -> H+ + NADH + 3-Oxoadipyl-CoA | cytosol | 1.1.1.35 | (ACINCANBC1_RS14290 or ACINCANBC1_RS10740 or ACINCANBC1_RS16510 or ACINCANBC1_RS22310 or ACINCANBC1_RS10055) and ACINCANBC1_RS14290 | -

Genes: ACINCANBC1_RS22760, ACINCANBC1_RS06975, ACINCANBC1_RS19840, ACINCANBC1_RS19775, ACINCANBC1_RS19195, ACINCANBC1_RS17805, ACINCANBC1_RS09635, ACINCANBC1_RS07180, ACINCANBC1_RS17060, ACINCANBC1_RS06105, ACINCANBC1_RS20520, ACINCANBC1_RS23045, ACINCANBC1_RS19130, ACINCANBC1_RS11825, ACINCANBC1_RS05830, ACINCANBC1_RS21555, ACINCANBC1_RS20485, ACINCANBC1_RS16510, ACINCANBC1_RS05410, ACINCANBC1_RS10715, ACINCANBC1_RS19905, ACINCANBC1_RS14290, ACINCANBC1_RS07705, ACINCANBC1_RS10840, ACINCANBC1_RS16055, ACINCANBC1_RS10740, ACINCANBC1_RS22310, ACINCANBC1_RS10055

Subsystem: Fatty acid synthesis